Cardiolipin Biosynthesis CL(i-15:0/a-17:0/a-17:0/a-21:0) (PW374870)

Organism: Homo sapiens
Category: Metabolic

Summary
Cardiolipin (CL) is an important component of the inner mitochondrial membrane where it constitutes about 20% of the total lipid composition. It is essential for the optimal function of numerous enzymes that are involved in mitochondrial energy metabolism (Wikipedia). Cardiolipin biosynthesis occurs mainly in the mitochondria, but there also exists an alternative synthesis route for CDP-diacylglycerol that takes place in the endoplasmic reticulum. This second route may supplement this pathway. All membrane-localized enzymes are coloured dark green in the image. First, dihydroxyacetone phosphate (or glycerone phosphate) from glycolysis is used by the cytosolic enzyme glycerol-3-phosphate dehydrogenase [NAD(+)] to synthesize sn-glycerol 3-phosphate. Second, the mitochondrial outer membrane enzyme glycerol-3-phosphate acyltransferase esterifies an acyl-group to the sn-1 position of sn-glycerol 3-phosphate to form 1-acyl-sn-glycerol 3-phosphate (lysophosphatidic acid or LPA). Third, the enzyme 1-acyl-sn-glycerol-3-phosphate acyltransferase converts LPA into phosphatidic acid (PA or 1,2-diacyl-sn-glycerol 3-phosphate) by esterifying an acyl-group to the sn-2 position of the glycerol backbone. PA is then transferred to the inner mitochondrial membrane to continue cardiolipin synthesis. Fourth, magnesium-dependent phosphatidate cytidylyltransferase catalyzes the conversion of PA into CDP-diacylglycerol. Fifth, CDP-diacylglycerol--glycerol-3-phosphate 3-phosphatidyltransferase synthesizes phosphatidylglycerophosphate (PGP). Sixth, phosphatidylglycerophosphatase and protein-tyrosine phosphatase dephosphorylates PGP to form phosphatidylglycerol (PG). Last, cardiolipin synthase catalyzes the synthesis of cardiolipin by transferring a phosphatidyl group from a second CDP-diacylglycerol to PG. It requires a divalent metal cation cofactor.

Reactions among these elements
1. Dihydroxyacetone phosphate + NADH => Glycerol 3-phosphate + NAD; enzyme: Glycerol-3-phosphate dehydrogenase [NAD(+)], cytoplasmic (GPD1)
2. Isopentadecanoyl-CoA + Glycerol 3-phosphate => Coenzyme A + LysoPA(i-15:0/0:0); enzyme: Glycerol-3-phosphate acyltransferase

Proteins
Glycerol-3-phosphate dehydrogenase [NAD(+)], cytoplasmic (GPD1, P21695); 1-Acyl-sn-glycerol-3-phosphate acyltransferase epsilon (AGPAT5, Q9NUQ2); Phosphatidate cytidylyltransferase 2 (CDS2, O95674); CDP-diacylglycerol--glycerol-3-phosphate 3-phosphatidyltransferase, mitochondrial (PGS1, Q32NB8); Phosphatidylglycerophosphatase and protein-tyrosine phosphatase 1 (PTPMT1, Q8WUK0); Cardiolipin synthase (CRLS1, Q9UJA2); Glycerol-3-phosphate acyltransferase

Genes in the diagram
GPAM

Metabolites
Anteisoheptadecanoyl-CoA; CDP-DG(a-17:0/a-21:0); CDP-DG(i-15:0/a-17:0); Coenzyme A; Cytidine monophosphate; Cytidine triphosphate; Dihydroxyacetone phosphate; Glycerol 3-phosphate; Hydrogen Ion; Isopentadecanoyl-CoA; LysoPA(i-15:0/0:0); NAD; NADH; PG(16:0/16:0); Phosphate; Pyrophosphate; Water

References
PMID 16678169, PMID 21173190, PMID 22409430, PMID 16460752